# Cardiolipin Biosynthesis CL(14:0/18:0/18:0/18:4(6Z,9Z,12Z,15Z)) (SMP0200562)

Organism: Homo sapiens
Category: Metabolite Pathway / Metabolic

## Reactions among these elements
1. Dihydroxyacetone phosphate + NADH => Glycerol 3-phosphate + NAD; enzyme: Glycerol-3-phosphate dehydrogenase [NAD(+)], cytoplasmic (GPD1)
2. CDP-DG(14:0/18:0) + Glycerol 3-phosphate => PGP(14:0/18:0) + Cytidine monophosphate; enzyme: CDP-diacylglycerol--glycerol-3-phosphate 3-phosphatidyltransferase, mitochondrial
3. Tetradecanoyl-CoA  + Glycerol 3-phosphate => Coenzyme A + LysoPA(14:0/0:0); enzyme: Glycerol-3-phosphate acyltransferase (GPAM), glycerol-3-phosphate acyltransferase
4. LysoPA(14:0/0:0) + Stearoyl-CoA => Coenzyme A + PA(14:0/18:0); enzyme: 1-Acyl-sn-glycerol-3-phosphate acyltransferase epsilon

## Proteins
Glycerol-3-phosphate dehydrogenase [NAD(+)], cytoplasmic (GPD1, P21695); 1-Acyl-sn-glycerol-3-phosphate acyltransferase epsilon (AGPAT5, Q9NUQ2); Phosphatidate cytidylyltransferase 2 (CDS2, O95674); CDP-diacylglycerol--glycerol-3-phosphate 3-phosphatidyltransferase, mitochondrial (PGS1, Q32NB8); Phosphatidylglycerophosphatase and protein-tyrosine phosphatase 1 (PTPMT1, Q8WUK0); Cardiolipin synthase (CRLS1, Q9UJA2); Glycerol-3-phosphate acyltransferase

## Genes in the diagram
GPAM

## Metabolites
CDP-DG(14:0/18:0); Coenzyme A; Cytidine monophosphate; Cytidine triphosphate; Dihydroxyacetone phosphate; Glycerol 3-phosphate; Hydrogen Ion; LysoPA(14:0/0:0); NAD; NADH; PA(14:0/18:0); PG(16:0/16:0); PGP(14:0/18:0); Phosphate; Pyrophosphate; Stearoyl-CoA; Tetradecanoyl-CoA ; Water

## Description
Cardiolipin (CL) is an important component of the inner mitochondrial membrane where it constitutes about 20% of the total lipid composition. It is essential for the optimal function of numerous enzymes that are involved in mitochondrial energy metabolism (Wikipedia). Cardiolipin biosynthesis occurs mainly in the mitochondria, but there also exists an alternative synthesis route for CDP-diacylglycerol that takes place in the endoplasmic reticulum. This second route may supplement this pathway. All membrane-localized enzymes are coloured dark green in the image. First, dihydroxyacetone phosphate (or glycerone phosphate) from glycolysis is used by the cytosolic enzyme glycerol-3-phosphate dehydrogenase [NAD(+)] to synthesize sn-glycerol 3-phosphate. Second, the mitochondrial outer membrane enzyme glycerol-3-phosphate acyltransferase esterifies an acyl-group to the sn-1 position of sn-glycerol 3-phosphate to form 1-acyl-sn-glycerol 3-phosphate (lysophosphatidic acid or LPA). Third, the enzyme 1-acyl-sn-glycerol-3-phosphate acyltransferase converts LPA into phosphatidic acid (PA or 1,2-diacyl-sn-glycerol 3-phosphate) by esterifying an acyl-group to the sn-2 position of the glycerol backbone. PA is then transferred to the inner mitochondrial membrane to continue cardiolipin synthesis. Fourth, magnesium-dependent phosphatidate cytidylyltransferase catalyzes the conversion of PA into CDP-diacylglycerol. Fifth, CDP-diacylglycerol--glycerol-3-phosphate 3-phosphatidyltransferase synthesizes phosphatidylglycerophosphate (PGP). Sixth, phosphatidylglycerophosphatase and protein-tyrosine phosphatase dephosphorylates PGP to form phosphatidylglycerol (PG). Last, cardiolipin synthase catalyzes the synthesis of cardiolipin by transferring a phosphatidyl group from a second CDP-diacylglycerol to PG. It requires a divalent metal cation cofactor.

## References
PMID 16678169, PMID 21173190, PMID 22409430, PMID 16460752, PMID 24549054, PMID 7772607, PMID 14702039, PMID 17974005